One subsystem of AGORA2 Salmonella enterica subsp enterica serovar Enteritidis str CDC 2010K 1808, a genome-scale metabolic model of Salmonella enterica subsp enterica serovar Enteritidis str CDC 2010K 1808, version 2.01: 189 reactions and 26 genes (part 1 of 2).

- 14-methyl-hexa-decanoyl-ACP + CoA <=> acyl carrier protein + fa12coa,Anteiso-C17:0 CoA Anteisoheptadecanoyl-CoA in the cytosol. 14-methyl-hexa-decanoyl-ACP[acyl-carrier-protein] transferase (EC 2.3.1.180), encoded by SEEE1808_RS26365.
- 2-methylbutanoyl-CoA(4-) + acyl carrier protein <=> 2-methylbutanoyl-ACP,2-methylbutyryl-ACP + CoA in the cytosol. 2-methylbutanoyl-CoA[acyl-carrier-protein] transferase (EC 2.3.1.180), encoded by SEEE1808_RS26365.
- 12-methyl-tetra-decanoyl-ACP + CoA <=> acyl carrier protein + fa4coa,Anteiso-C15:0 CoA Anteisopentadecanoyl-CoA in the cytosol. 12-methyl-tetra-decanoyl-ACP[acyl-carrier-protein] transferase (EC 2.3.1.180), encoded by SEEE1808_RS26365.
- acyl carrier protein + isobutyryl-CoA(4-) <=> 2-methylpropionyl-ACP,isobutyryl-ACP + CoA in the cytosol. 2-methylpropionyl-CoA[acyl-carrier-protein] transferase (EC 2.3.1.180), encoded by SEEE1808_RS26365.
- 14-methyl-pentadecanoyl-ACP + CoA <=> acyl carrier protein + fa6coa,Iso-C16:0 CoA Isohexadecanoyl-CoA in the cytosol. 14-methyl-pentadecanoyl-ACP[acyl-carrier-protein] transferase (EC 2.3.1.180), encoded by SEEE1808_RS26365.
- 15-methyl-hexa-decanoyl-ACP + CoA <=> acyl carrier protein + fa11coa, Iso-C17:0 CoA Isoheptadecanoyl-CoA in the cytosol. 15-methyl-hexa-decanoyl-ACP[acyl-carrier-protein] transferase (EC 2.3.1.180), encoded by SEEE1808_RS26365.
- 13-methyl-tetra-decanoyl-ACP + CoA <=> acyl carrier protein + fa3coa,Iso-C15:0 CoA Isopentadecanoyl-CoA in the cytosol. 13-methyl-tetra-decanoyl-ACP[acyl-carrier-protein] transferase (EC 2.3.1.180), encoded by SEEE1808_RS26365.
- 12-methyl-tridecanoyl-ACP + CoA <=> acyl carrier protein + fa1coa,Iso-C14:0 CoA Isotetradecanoyl-CoA in the cytosol. 12-methyl-tridecanoyl-ACP[acyl-carrier-protein] transferase (EC 2.3.1.180), encoded by SEEE1808_RS26365.
- acyl carrier protein + Isovaleryl-CoA <=> 3-methylbutanoyl-ACP,isovaleryl-ACP + CoA in the cytosol. 3-methylbutanoyl-CoA[acyl-carrier-protein] transferase (EC 2.3.1.180), encoded by SEEE1808_RS26365.
- CoA + Palmitoyl-ACP (n-C16:0ACP) <=> acyl carrier protein + Palmitoyl-CoA (n-C16:0CoA) in the cytosol. hexadecanoyl-ACP[acyl-carrier-protein] transferase (EC 2.3.1.180), encoded by SEEE1808_RS26365.
- CoA + Octadecanoyl-ACP (n-C18:0ACP) <=> acyl carrier protein + Stearoyl-CoA (n-C18:0CoA) in the cytosol. stearyl-ACP[acyl-carrier-protein] transferase (EC 2.3.1.180), encoded by SEEE1808_RS26365.
- CoA + Myristoyl-ACP (n-C14:0ACP) <=> acyl carrier protein + Tetradecanoyl-CoA (n-C14:0CoA) in the cytosol. tetradecanoyl-ACP[acyl-carrier-protein] transferase (EC 2.3.1.180), encoded by SEEE1808_RS26365.
- 1-tetradecanoyl-sn-glycerol 3-phosphate + Tetradecanoyl-CoA (n-C14:0CoA) => CoA + 1,2-ditetradecanoyl-sn-glycerol 3-phosphate in the cytosol. myristoyl-1-acylglycerol-3-phosphate O-acyltransferase (EC 2.3.1.51), encoded by SEEE1808_RS32820.
- CTP + H+ + 1,2-ditetradecanoyl-sn-glycerol 3-phosphate => CDP-1,2-ditetradecanoylglycerol + Diphosphate in the cytosol. CDP-diacylglycerol synthetase (n-C14:0) (EC 2.7.7.41), encoded by SEEE1808_RS28930.
- CDP-1,2-ditetradecanoylglycerol + H2O => CMP + 2 H+ + 1,2-ditetradecanoyl-sn-glycerol 3-phosphate in the cytosol. CDP-Diacylglycerol pyrophostatase (n-C14:0) (EC 3.6.1.26), encoded by SEEE1808_RS43300.
- CDP-1,2-ditetradecanoylglycerol + Glycerol 3-phosphate => CMP + H+ + Phosphatidylglycerophosphate (ditetradecanoyl, n-C14:0) in the cytosol. Phosphatidylglycerol synthase (n-C14:0) (EC 2.7.8.5), encoded by SEEE1808_RS45250.
- H2O + Phosphatidylglycerophosphate (ditetradecanoyl, n-C14:0) => Phosphatidylglycerol (ditetradecanoyl, n-C14:0) + phosphate in the cytosol. phosphatidylglycerol phosphate phosphatase (n-C14:0) (EC 3.1.3.27), encoded by SEEE1808_RS41130 or SEEE1808_RS35075.
- 2 Phosphatidylglycerol (ditetradecanoyl, n-C14:0) <=> cardiolipin (tetratetradecanoyl, n-C14:0) + Glycerol in the cytosol. myristoyl-cardiolipin synthase (EC 2.7.8.-), encoded by SEEE1808_RS34930 or SEEE1808_RS33395.
- 2 Phosphatidylglycerol (dihexadecanoyl, n-C16:0) <=> cardiolipin (tetrahexadecanoyl, n-C16:0) + Glycerol in the cytosol. palmitoyl-cardiolipin synthase (EC 2.7.8.-), encoded by SEEE1808_RS33395 or SEEE1808_RS34930.
- 2 Phosphatidylglycerol (dioctadecanoyl, n-C18:0) <=> cardiolipin (tetraoctadecanoyl, n-C18:0) + Glycerol in the cytosol. stearoyl-cardiolipin synthase (EC 2.7.8.-), encoded by SEEE1808_RS34930 or SEEE1808_RS33395.
- 2 Phosphatidylglycerol (12-methyl-tetradecanoyl, anteiso-C15) <=> cardiolipin (12-methyl-tetradecanoyl, anteiso-C15) + Glycerol in the cytosol. anteisopentadecanoyl-cardiolipin synthase (EC 2.7.8.-), encoded by SEEE1808_RS34930 or SEEE1808_RS33395.
- 2 Phosphatidylglycerol (14-methyl-hexadecanoyl, anteiso-C17) <=> cardiolipin (14-methyl-hexadecanoyl, anteiso-C17) + Glycerol in the cytosol. anteisoheptadecanoyl-cardiolipin synthase (EC 2.7.8.-), encoded by SEEE1808_RS33395 or SEEE1808_RS34930.
- 2 Phosphatidylglycerol (12-methyltridecanoyl, iso-C14) <=> cardiolipin (12-methyl-tridecanoyl, iso-C14) + Glycerol in the cytosol. isotetradecanoyl-cardiolipin synthase (EC 2.7.8.-), encoded by SEEE1808_RS33395 or SEEE1808_RS34930.
- 2 Phosphatidylglycerol (13-methyltetradecanoyl, iso-C15) <=> cardiolipin (13-methyl-tetradecanoyl, iso-C15) + Glycerol in the cytosol. isopentadecanoyl-cardiolipin synthase (EC 2.7.8.-), encoded by SEEE1808_RS33395 or SEEE1808_RS34930.
- 2 Phosphatidylglycerol (14-methylpentadecanoyl, iso-C16) <=> cardiolipin (14-methyl-pentadecanoyl, iso-C16) + Glycerol in the cytosol. isohexadecanoyl-cardiolipin synthase (EC 2.7.8.-), encoded by SEEE1808_RS33395 or SEEE1808_RS34930.
- 2 Phosphatidylglycerol (15-methyl-hexadecanoyl, iso-C17) <=> cardiolipin (15-methyl-hexadecanoyl, iso-C17) + Glycerol in the cytosol. isoheptadecanoyl-cardiolipin synthase (EC 2.7.8.-), encoded by SEEE1808_RS34930 or SEEE1808_RS33395.
- Glycerol + NAD+ => glycerone + H+ + NADH in the cytosol. Glycerol dehydrogenase (EC 1.1.1.6), encoded by SEEE1808_RS37370 or SEEE1808_RS38405 or SEEE1808_RS43075.
- ATP + Glycerol => ADP + Glycerol 3-phosphate + H+ in the cytosol. Glycerol Kinase (EC 2.7.1.30), encoded by SEEE1808_RS43200.
- Dodecanoyl-ACP (n-C12:0ACP) + Glycerol 3-phosphate => 1-acyl-sn-glycerol 3-phosphate(2-) + acyl carrier protein in the cytosol. glycerol-3-phosphate acyltransferase (C12:0) (EC 2.3.1.15), encoded by SEEE1808_RS34705 or (SEEE1808_RS26355 and SEEE1808_RS40270).
- 1-acyl-sn-glycerol 3-phosphate(2-) + Dodecanoyl-ACP (n-C12:0ACP) => acyl carrier protein + 1,2-didodecanoyl-sn-glycerol 3-phosphate in the cytosol. 1-tetradecanoyl-sn-glycerol 3-phosphate O-acyltransferase (n-C12:0) (EC 2.3.1.51), encoded by SEEE1808_RS32820.
- CTP + H+ + 1,2-didodecanoyl-sn-glycerol 3-phosphate => CDP-1,2-didodecanoylglycerol + Diphosphate in the cytosol. CDP-diacylglycerol synthetase (n-C12:0) (EC 2.7.7.41), encoded by SEEE1808_RS28930.
- CDP-1,2-didodecanoylglycerol + H2O => CMP + 2 H+ + 1,2-didodecanoyl-sn-glycerol 3-phosphate in the cytosol. CDP-Diacylglycerol pyrophostatase (n-C12:0) (EC 3.6.1.26), encoded by SEEE1808_RS43300.
- CDP-1,2-didodecanoylglycerol + Glycerol 3-phosphate => CMP + H+ + Phosphatidylglycerophosphate (didodecanoyl, n-C12:0) in the cytosol. Phosphatidylglycerol synthase (n-C12:0) (EC 2.7.8.5), encoded by SEEE1808_RS45250.
- H2O + Phosphatidylglycerophosphate (didodecanoyl, n-C12:0) => Phosphatidylglycerol (didodecanoyl, n-C12:0) + phosphate in the cytosol. phosphatidylglycerol phosphate phosphatase (n-C14:0) (EC 3.1.3.27), encoded by SEEE1808_RS41130 or SEEE1808_RS35075.
- CDP-1,2-didodecanoylglycerol + L-serine => CMP + H+ + phosphatidylserine (didodecanoyl, n-C12:0) in the cytosol. Phosphatidylserine syntase (n-C12:0) (EC 2.7.8.8), encoded by SEEE1808_RS37915.
- H+ + phosphatidylserine (didodecanoyl, n-C12:0) => CO2 + phosphatidylethanolamine (didodecanoyl, n-C12:0) in the cytosol. Phosphatidylserine decarboxylase (n-C12:0) (EC 4.1.1.65), encoded by SEEE1808_RS34170.
- 1-acyl-sn-glycerol 3-phosphate(2-) + H2O => laurate + Glycerol 3-phosphate + H+ in the cytosol. Lysophospholipase L1 (2-acylglycerophosphotidate, n-C12:0) (EC 3.1.1.5), encoded by SEEE1808_RS39055.
- Glycerol 3-phosphate + Myristoyl-ACP (n-C14:0ACP) => 1-tetradecanoyl-sn-glycerol 3-phosphate + acyl carrier protein in the cytosol. glycerol-3-phosphate acyltransferase (C14:0) (EC 2.3.1.15), encoded by SEEE1808_RS34705 or (SEEE1808_RS40270 and SEEE1808_RS26355).
- 1-tetradecanoyl-sn-glycerol 3-phosphate + Myristoyl-ACP (n-C14:0ACP) => acyl carrier protein + 1,2-ditetradecanoyl-sn-glycerol 3-phosphate in the cytosol. 1-tetradecanoyl-sn-glycerol 3-phosphate O-acyltransferase (n-C14:0) (EC 2.3.1.51), encoded by SEEE1808_RS32820.
- 1-tetradecanoyl-sn-glycerol 3-phosphate + H2O => Glycerol 3-phosphate + H+ + tetradecanoate (n-C14:0) in the cytosol. Lysophospholipase L1 (2-acylglycerophosphotidate, n-C14:0) (EC 3.1.1.5), encoded by SEEE1808_RS39055.
- Glycerol 3-phosphate + cis-tetradec-7-enoyl-[acyl-carrier protein] (n-C14:1) => 1-tetradec-7-enoyl-sn-glycerol 3-phosphate + acyl carrier protein in the cytosol. glycerol-3-phosphate acyltransferase (C14:1) (EC 2.3.1.15), encoded by SEEE1808_RS34705 or (SEEE1808_RS26355 and SEEE1808_RS40270).
- 1-tetradec-7-enoyl-sn-glycerol 3-phosphate + cis-tetradec-7-enoyl-[acyl-carrier protein] (n-C14:1) => acyl carrier protein + 1,2-ditetradec-7-enoyl-sn-glycerol 3-phosphate in the cytosol. 1-tetradec-7-enoyl-sn-glycerol 3-phosphate O-acyltransferase (n-C14:1) (EC 2.3.1.51), encoded by SEEE1808_RS32820.
- CTP + H+ + 1,2-ditetradec-7-enoyl-sn-glycerol 3-phosphate => CDP-1,2-ditetradec-7-enoylglycerol + Diphosphate in the cytosol. CDP-diacylglycerol synthetase (n-C14:1) (EC 2.7.7.41), encoded by SEEE1808_RS28930.
- CDP-1,2-ditetradec-7-enoylglycerol + H2O => CMP + 2 H+ + 1,2-ditetradec-7-enoyl-sn-glycerol 3-phosphate in the cytosol. CDP-Diacylglycerol pyrophostatase (n-C14:1) (EC 3.6.1.26), encoded by SEEE1808_RS43300.
- CDP-1,2-ditetradec-7-enoylglycerol + Glycerol 3-phosphate => CMP + H+ + Phosphatidylglycerophosphate (ditetradec-7-enoyl, n-C14:1) in the cytosol. Phosphatidylglycerol synthase (n-C14:1) (EC 2.7.8.5), encoded by SEEE1808_RS45250.
- H2O + Phosphatidylglycerophosphate (ditetradec-7-enoyl, n-C14:1) => Phosphatidylglycerol (ditetradec-7-enoyl, n-C14:1) + phosphate in the cytosol. phosphatidylglycerol phosphate phosphatase (n-C14:1) (EC 3.1.3.27), encoded by SEEE1808_RS41130 or SEEE1808_RS35075.
- CDP-1,2-ditetradec-7-enoylglycerol + L-serine => CMP + H+ + phosphatidylserine (ditetradec-7-enoyl, n-C14:1) in the cytosol. Phosphatidylserine syntase (n-C14:1) (EC 2.7.8.8), encoded by SEEE1808_RS37915.
- H+ + phosphatidylserine (ditetradec-7-enoyl, n-C14:1) => CO2 + phosphatidylethanolamine (ditetradec-7-enoyl, n-C14:1) in the cytosol. Phosphatidylserine decarboxylase (n-C14:1) (EC 4.1.1.65), encoded by SEEE1808_RS34170.
- 1-tetradec-7-enoyl-sn-glycerol 3-phosphate + H2O => Glycerol 3-phosphate + H+ + tetradecenoate (n-C14:1) in the cytosol. Lysophospholipase L1 (2-acylglycerophosphotidate, n-C14:1) (EC 3.1.1.5), encoded by SEEE1808_RS39055.
- Glycerol 3-phosphate + Palmitoyl-ACP (n-C16:0ACP) => 1-hexadecanoyl-sn-glycerol 3-phosphate + acyl carrier protein in the cytosol. glycerol-3-phosphate acyltransferase (C16:0) (EC 2.3.1.15), encoded by SEEE1808_RS34705 or (SEEE1808_RS40270 and SEEE1808_RS26355).
- 1-hexadecanoyl-sn-glycerol 3-phosphate + Palmitoyl-CoA (n-C16:0CoA) => CoA + 1,2-dihexadecanoyl-sn-glycerol 3-phosphate in the cytosol. palmitoyl-1-acylglycerol-3-phosphate O-acyltransferase (EC 2.3.1.51), encoded by SEEE1808_RS32820.
- CTP + H+ + 1,2-dihexadecanoyl-sn-glycerol 3-phosphate => CDP-1,2-dihexadecanoylglycerol + Diphosphate in the cytosol. CDP-diacylglycerol synthetase (n-C16:0) (EC 2.7.7.41), encoded by SEEE1808_RS28930.
- CDP-1,2-dihexadecanoylglycerol + H2O => CMP + 2 H+ + 1,2-dihexadecanoyl-sn-glycerol 3-phosphate in the cytosol. CDP-Diacylglycerol pyrophostatase (n-C16:0) (EC 3.6.1.26), encoded by SEEE1808_RS43300.
- CDP-1,2-dihexadecanoylglycerol + Glycerol 3-phosphate => CMP + H+ + Phosphatidylglycerophosphate (dihexadecanoyl, n-C16:0) in the cytosol. Phosphatidylglycerol synthase (n-C16:0) (EC 2.7.8.5), encoded by SEEE1808_RS45250.
- H2O + Phosphatidylglycerophosphate (dihexadecanoyl, n-C16:0) => Phosphatidylglycerol (dihexadecanoyl, n-C16:0) + phosphate in the cytosol. phosphatidylglycerol phosphate phosphatase (n-C16:0) (EC 3.1.3.27), encoded by SEEE1808_RS41130 or SEEE1808_RS35075.
- CDP-1,2-dihexadecanoylglycerol + L-serine => CMP + H+ + phosphatidylserine (dihexadecanoyl, n-C16:0) in the cytosol. Phosphatidylserine syntase (n-C16:0) (EC 2.7.8.8), encoded by SEEE1808_RS37915.
- H+ + phosphatidylserine (dihexadecanoyl, n-C16:0) => CO2 + phosphatidylethanolamine (dihexadecanoyl, n-C16:0) in the cytosol. Phosphatidylserine decarboxylase (n-C16:0) (EC 4.1.1.65), encoded by SEEE1808_RS34170.
- 1-hexadecanoyl-sn-glycerol 3-phosphate + Palmitoyl-ACP (n-C16:0ACP) => acyl carrier protein + 1,2-dihexadecanoyl-sn-glycerol 3-phosphate in the cytosol. 1-hexadecanoyl-sn-glycerol 3-phosphate O-acyltransferase (n-C16:0) (EC 2.3.1.51), encoded by SEEE1808_RS32820.
- 1-hexadecanoyl-sn-glycerol 3-phosphate + H2O => Glycerol 3-phosphate + H+ + Hexadecanoate (n-C16:0) in the cytosol. Lysophospholipase L1 (2-acylglycerophosphotidate, n-C16:0) (EC 3.1.1.5), encoded by SEEE1808_RS39055.
- Glycerol 3-phosphate + cis-hexadec-9-enoyl-[acyl-carrier protein] (n-C16:1) => 1-hexadec-9-enoyl-sn-glycerol 3-phosphate + acyl carrier protein in the cytosol. glycerol-3-phosphate acyltransferase (C16:1) (EC 2.3.1.15), encoded by SEEE1808_RS34705 or (SEEE1808_RS26355 and SEEE1808_RS40270).
- 1-hexadec-9-enoyl-sn-glycerol 3-phosphate + cis-hexadec-9-enoyl-[acyl-carrier protein] (n-C16:1) => acyl carrier protein + 1,2-dihexadec-9-enoyl-sn-glycerol 3-phosphate in the cytosol. 1-hexadec-7-enoyl-sn-glycerol 3-phosphate O-acyltransferase (n-C16:1) (EC 2.3.1.51), encoded by SEEE1808_RS32820.
- CTP + H+ + 1,2-dihexadec-9-enoyl-sn-glycerol 3-phosphate => CDP-1,2-dihexadec-9-enoylglycerol + Diphosphate in the cytosol. CDP-diacylglycerol synthetase (n-C16:1) (EC 2.7.7.41), encoded by SEEE1808_RS28930.
- CDP-1,2-dihexadec-9-enoylglycerol + H2O => CMP + 2 H+ + 1,2-dihexadec-9-enoyl-sn-glycerol 3-phosphate in the cytosol. CDP-Diacylglycerol pyrophostatase (n-C16:1) (EC 3.6.1.26), encoded by SEEE1808_RS43300.
- CDP-1,2-dihexadec-9-enoylglycerol + Glycerol 3-phosphate => CMP + H+ + Phosphatidylglycerophosphate (dihexadec-9-enoyl, n-C16:1) in the cytosol. Phosphatidylglycerol synthase (n-C16:1) (EC 2.7.8.5), encoded by SEEE1808_RS45250.
- H2O + Phosphatidylglycerophosphate (dihexadec-9-enoyl, n-C16:1) => Phosphatidylglycerol (dihexadec-9-enoyl, n-C16:1) + phosphate in the cytosol. phosphatidylglycerol phosphate phosphatase (n-C16:1) (EC 3.1.3.27), encoded by SEEE1808_RS41130 or SEEE1808_RS35075.
- CDP-1,2-dihexadec-9-enoylglycerol + L-serine => CMP + H+ + phosphatidylserine (dihexadec-9-enoyl, n-C16:1) in the cytosol. Phosphatidylserine syntase (n-C16:1) (EC 2.7.8.8), encoded by SEEE1808_RS37915.
- H+ + phosphatidylserine (dihexadec-9-enoyl, n-C16:1) => CO2 + phosphatidylethanolamine (dihexadec-9enoyl, n-C16:1) in the cytosol. Phosphatidylserine decarboxylase (n-C16:1) (EC 4.1.1.65), encoded by SEEE1808_RS34170.
- 1-hexadec-9-enoyl-sn-glycerol 3-phosphate + H2O => Glycerol 3-phosphate + H+ + Hexadecenoate (n-C16:1) in the cytosol. Lysophospholipase L1 (2-acylglycerophosphotidate, n-C16:1) (EC 3.1.1.5), encoded by SEEE1808_RS39055.
- Glycerol 3-phosphate + Octadecanoyl-ACP (n-C18:0ACP) => 1-octadecanoyl-sn-glycerol 3-phosphate + acyl carrier protein in the cytosol. glycerol-3-phosphate acyltransferase (C18:0) (EC 2.3.1.15), encoded by SEEE1808_RS34705 or (SEEE1808_RS40270 and SEEE1808_RS26355).
- 1-octadecanoyl-sn-glycerol 3-phosphate + Stearoyl-CoA (n-C18:0CoA) => CoA + 1,2-dioctadecanoyl-sn-glycerol 3-phosphate in the cytosol. stearoyl-1-acylglycerol-3-phosphate O-acyltransferase (EC 2.3.1.51), encoded by SEEE1808_RS32820.
- CTP + H+ + 1,2-dioctadecanoyl-sn-glycerol 3-phosphate => CDP-1,2-dioctadecanoylglycerol + Diphosphate in the cytosol. CDP-diacylglycerol synthetase (n-C18:0) (EC 2.7.7.41), encoded by SEEE1808_RS28930.
- CDP-1,2-dioctadecanoylglycerol + H2O => CMP + 2 H+ + 1,2-dioctadecanoyl-sn-glycerol 3-phosphate in the cytosol. CDP-Diacylglycerol pyrophostatase (n-C18:0) (EC 3.6.1.26), encoded by SEEE1808_RS43300.
- CDP-1,2-dioctadecanoylglycerol + Glycerol 3-phosphate => CMP + H+ + Phosphatidylglycerophosphate (dioctadecanoyl, n-C18:0) in the cytosol. Phosphatidylglycerol synthase (n-C18:0) (EC 2.7.8.5), encoded by SEEE1808_RS45250.
- H2O + Phosphatidylglycerophosphate (dioctadecanoyl, n-C18:0) => Phosphatidylglycerol (dioctadecanoyl, n-C18:0) + phosphate in the cytosol. phosphatidylglycerol phosphate phosphatase (n-C18:0) (EC 3.1.3.27), encoded by SEEE1808_RS41130 or SEEE1808_RS35075.
- CDP-1,2-dioctadecanoylglycerol + L-serine => CMP + H+ + phosphatidylserine (dioctadecanoyl, n-C18:0) in the cytosol. Phosphatidylserine syntase (n-C18:0) (EC 2.7.8.8), encoded by SEEE1808_RS37915.
- H+ + phosphatidylserine (dioctadecanoyl, n-C18:0) => CO2 + phosphatidylethanolamine (dioctadecanoyl, n-C18:0) in the cytosol. Phosphatidylserine decarboxylase (n-C18:0) (EC 4.1.1.65), encoded by SEEE1808_RS34170.
- 1-octadecanoyl-sn-glycerol 3-phosphate + Octadecanoyl-ACP (n-C18:0ACP) => acyl carrier protein + 1,2-dioctadecanoyl-sn-glycerol 3-phosphate in the cytosol. 1-octadecanoyl-sn-glycerol 3-phosphate O-acyltransferase (n-C18:0) (EC 2.3.1.51), encoded by SEEE1808_RS32820.
- 1-octadecanoyl-sn-glycerol 3-phosphate + H2O => Glycerol 3-phosphate + H+ + octadecanoate (n-C18:0) in the cytosol. Lysophospholipase L1 (2-acylglycerophosphotidate, n-C18:0) (EC 3.1.1.5), encoded by SEEE1808_RS39055.
- Glycerol 3-phosphate + cis-octadec-11-enoyl-[acyl-carrier protein] (n-C18:1) => 1-octadec-11-enoyl-sn-glycerol 3-phosphate + acyl carrier protein in the cytosol. glycerol-3-phosphate acyltransferase (C18:1) (EC 2.3.1.15), encoded by SEEE1808_RS34705 or (SEEE1808_RS40270 and SEEE1808_RS26355).
- 1-octadec-11-enoyl-sn-glycerol 3-phosphate + cis-octadec-11-enoyl-[acyl-carrier protein] (n-C18:1) => acyl carrier protein + 1,2-dioctadec-11-enoyl-sn-glycerol 3-phosphate in the cytosol. 1-octadec-7-enoyl-sn-glycerol 3-phosphate O-acyltransferase (n-C18:1) (EC 2.3.1.51), encoded by SEEE1808_RS32820.
- CTP + H+ + 1,2-dioctadec-11-enoyl-sn-glycerol 3-phosphate => CDP-1,2-dioctadec-11-enoylglycerol + Diphosphate in the cytosol. CDP-diacylglycerol synthetase (n-C18:1) (EC 2.7.7.41), encoded by SEEE1808_RS28930.
- CDP-1,2-dioctadec-11-enoylglycerol + H2O => CMP + 2 H+ + 1,2-dioctadec-11-enoyl-sn-glycerol 3-phosphate in the cytosol. CDP-Diacylglycerol pyrophostatase (n-C18:1) (EC 3.6.1.26), encoded by SEEE1808_RS43300.
- CDP-1,2-dioctadec-11-enoylglycerol + Glycerol 3-phosphate => CMP + H+ + Phosphatidylglycerophosphate (dioctadec-11-enoyl, n-C18:1) in the cytosol. Phosphatidylglycerol synthase (n-C18:1) (EC 2.7.8.5), encoded by SEEE1808_RS45250.
- H2O + Phosphatidylglycerophosphate (dioctadec-11-enoyl, n-C18:1) => Phosphatidylglycerol (dioctadec-11-enoyl, n-C18:1) + phosphate in the cytosol. phosphatidylglycerol phosphate phosphatase (n-C18:1) (EC 3.1.3.27), encoded by SEEE1808_RS41130 or SEEE1808_RS35075.
- CDP-1,2-dioctadec-11-enoylglycerol + L-serine => CMP + H+ + phosphatidylserine (dioctadec-11-enoyl, n-C18:1) in the cytosol. Phosphatidylserine syntase (n-C18:1) (EC 2.7.8.8), encoded by SEEE1808_RS37915.
- H+ + phosphatidylserine (dioctadec-11-enoyl, n-C18:1) => CO2 + phosphatidylethanolamine (dioctadec-11-enoyl, n-C18:1) in the cytosol. Phosphatidylserine decarboxylase (n-C18:1) (EC 4.1.1.65), encoded by SEEE1808_RS34170.
- 1-octadec-11-enoyl-sn-glycerol 3-phosphate + H2O => Glycerol 3-phosphate + H+ + octadecenoate (n-C18:1) in the cytosol. Lysophospholipase L1 (2-acylglycerophosphotidate, n-C18:1) (EC 3.1.1.5), encoded by SEEE1808_RS39055.
- fa4coa,Anteiso-C15:0 CoA Anteisopentadecanoyl-CoA + Glycerol 3-phosphate + H+ => 1-anteisopentadecanoyl-sn-glycerol 3-phosphate (12-methyl-tetradecanoyl, anteiso-C15) + CoA in the cytosol. anteisopentadecanoyl-glycerol-3-phosphate O-acyltransferase (EC 2.3.1.15), encoded by SEEE1808_RS34705 or (SEEE1808_RS26355 and SEEE1808_RS40270).
- 1-anteisopentadecanoyl-sn-glycerol 3-phosphate (12-methyl-tetradecanoyl, anteiso-C15) + fa4coa,Anteiso-C15:0 CoA Anteisopentadecanoyl-CoA => CoA + H+ + 1,2-dianteisopentadecanoyl-sn-glycerol 3-phosphate (12-methyl-tetradecanoyl, anteiso-C15) in the cytosol. anteisopentadecanoyl-1-acylglycerol-3-phosphate O-acyltransferase (EC 2.3.1.51), encoded by SEEE1808_RS32820.
- CTP + H+ + 1,2-dianteisopentadecanoyl-sn-glycerol 3-phosphate (12-methyl-tetradecanoyl, anteiso-C15) => CDP-1,2-dianteisopentadecanoylglycerol (12-methyl-tetradecanoyl, anteiso-C15) + Diphosphate in the cytosol. anteisopentadecanoyl-phosphatidate cytidylyltransferase (EC 2.7.7.41), encoded by SEEE1808_RS28930.
- CDP-1,2-dianteisopentadecanoylglycerol (12-methyl-tetradecanoyl, anteiso-C15) + Glycerol 3-phosphate => CMP + H+ + Phosphatidylglycerophosphate (12-methyl-tetradecanoyl, anteiso-C15) in the cytosol. anteisopentadecanoyl-CDPdiacylglycerolsn-glycerol-3-phosphate 3-phosphatidyltransferase (EC 2.7.8.5), encoded by SEEE1808_RS45250.
- H2O + Phosphatidylglycerophosphate (12-methyl-tetradecanoyl, anteiso-C15) => Phosphatidylglycerol (12-methyl-tetradecanoyl, anteiso-C15) + phosphate in the cytosol. anteisopentadecanoyl-Phosphatidylglycerophosphate phosphohydrolase (EC 3.1.3.27), encoded by SEEE1808_RS41130 or SEEE1808_RS35075.
- CDP-1,2-dianteisopentadecanoylglycerol (12-methyl-tetradecanoyl, anteiso-C15) + L-serine => CMP + H+ + Phosphatidylserine (12-methyl-tetradecanoyl, anteiso-C15) in the cytosol. anteisopentadecanoyl-CDPdiacylglycerol-serine O-phosphatidyltransferase (EC 2.7.8.8), encoded by SEEE1808_RS37915.
- H+ + Phosphatidylserine (12-methyl-tetradecanoyl, anteiso-C15) => CO2 + Phosphatidylethanolamine (12-methyl-tetradecanoyl, anteiso-C15) in the cytosol. anteisopentadecanoyl-phosphatidylserine decarboxylase (EC 4.1.1.65), encoded by SEEE1808_RS34170.
- fa12coa,Anteiso-C17:0 CoA Anteisoheptadecanoyl-CoA + Glycerol 3-phosphate => 1-anteisoheptadecanoyl-sn-glycerol 3-phosphate (14-methyl-hexadecanoyl, anteiso-C17) + CoA in the cytosol. anteisoheptadecanoyl-glycerol-3-phosphate O-acyltransferase (EC 2.3.1.15), encoded by SEEE1808_RS34705 or (SEEE1808_RS26355 and SEEE1808_RS40270).
- 1-anteisoheptadecanoyl-sn-glycerol 3-phosphate (14-methyl-hexadecanoyl, anteiso-C17) + fa12coa,Anteiso-C17:0 CoA Anteisoheptadecanoyl-CoA => CoA + 1,2-dianteisoheptadecanoyl-sn-glycerol 3-phosphate (14-methyl-hexadecanoyl, anteiso-C17) in the cytosol. anteisoheptadecanoyl-1-acylglycerol-3-phosphate O-acyltransferase (EC 2.3.1.51), encoded by SEEE1808_RS32820.
- CTP + H+ + 1,2-dianteisoheptadecanoyl-sn-glycerol 3-phosphate (14-methyl-hexadecanoyl, anteiso-C17) => CDP-1,2-dianteisoheptadecanoylglycerol (14-methyl-hexadecanoyl, anteiso-C17) + Diphosphate in the cytosol. anteisoheptadecanoyl-phosphatidate cytidylyltransferase (EC 2.7.7.41), encoded by SEEE1808_RS28930.

Subsystem: Glycerophospholipid metabolism